Microbial metabolism in diverse environments - Streptomyces albus (part 1 of 2)
KEGG pathway sals01120
Organism: Streptomyces albus (Prokaryotes > Bacteria > Actinomycetota > Streptomyces)
The steps and any description are KEGG's general ones. This genome's genes are matched to them by orthology.
Class: Pathway map

Pentose phosphate pathway (Pentose phosphate cycle) (module M00004, complete in this genome)
1. beta-D-Glucose 6-phosphate <=> D-Glucono-1,5-lactone 6-phosphate. beta-D-Glucose 6-phosphate + NADP+ <=> D-Glucono-1,5-lactone 6-phosphate + NADPH + H+ (R02736, EC 1.1.1.363, 1.1.1.49). Catalysed by glucose-6-phosphate 1-dehydrogenase: SLNWT_5966. Alternatively: beta-D-Glucose 6-phosphate + NAD+ <=> D-Glucono-1,5-lactone 6-phosphate + NADH + H+ (R10907, EC 1.1.1.363). Catalysed by glucose-6-phosphate 1-dehydrogenase: SLNWT_5966.
2. D-Glucono-1,5-lactone 6-phosphate <=> 6-Phospho-D-gluconate. D-Glucono-1,5-lactone 6-phosphate + H2O <=> 6-Phospho-D-gluconate (R02035, EC 3.1.1.31). Catalysed by 6-phosphogluconolactonase: SLNWT_5964; 6-phosphogluconolactonase: SLNWT_0247.
3. 6-Phospho-D-gluconate <=> D-Ribulose 5-phosphate. 6-Phospho-D-gluconate + NADP+ <=> D-Ribulose 5-phosphate + CO2 + NADPH + H+ (R01528, EC 1.1.1.44). Catalysed by 6-phosphogluconate dehydrogenase: SLNWT_3640. Alternatively: 6-Phospho-D-gluconate + NAD+ <=> D-Ribulose 5-phosphate + CO2 + NADH + H+ (R10221, EC 1.1.1.343). Catalysed by 6-phosphogluconate dehydrogenase: SLNWT_3640.
4. D-Ribulose 5-phosphate <=> D-Xylulose 5-phosphate (R01529, EC 5.1.3.1). Catalysed by ribulose-phosphate 3-epimerase: SLNWT_6475.
5. From the product of step 3: D-Ribulose 5-phosphate <=> D-Ribose 5-phosphate. D-Ribose 5-phosphate <=> D-Ribulose 5-phosphate (R01056, EC 5.3.1.6). Catalysed by ribose 5-phosphate isomerase B: SLNWT_5257.
6. D-Ribose 5-phosphate + D-Xylulose 5-phosphate <=> Sedoheptulose 7-phosphate + D-Glyceraldehyde 3-phosphate. Sedoheptulose 7-phosphate + D-Glyceraldehyde 3-phosphate <=> D-Ribose 5-phosphate + D-Xylulose 5-phosphate (R01641, EC 2.2.1.1). Catalysed by transketolase: SLNWT_5968.
7. Sedoheptulose 7-phosphate + D-Glyceraldehyde 3-phosphate <=> D-Erythrose 4-phosphate + D-Fructose 6-phosphate (R08575, EC 2.2.1.2). Catalysed by transaldolase: SLNWT_5967.
8. D-Erythrose 4-phosphate + D-Xylulose 5-phosphate <=> D-Fructose 6-phosphate + D-Glyceraldehyde 3-phosphate. D-Fructose 6-phosphate + D-Glyceraldehyde 3-phosphate <=> D-Erythrose 4-phosphate + D-Xylulose 5-phosphate (R01067, EC 2.2.1.1). Catalysed by transketolase: SLNWT_5968.
9. D-Fructose 6-phosphate <=> alpha-D-Glucose 6-phosphate. alpha-D-Glucose 6-phosphate <=> D-Fructose 6-phosphate (R13199, EC 5.3.1.9). Catalysed by glucose-6-phosphate isomerase: SLNWT_5962.
10. alpha-D-Glucose 6-phosphate <=> beta-D-Glucose 6-phosphate (R02739, EC 5.3.1.9). Catalysed by glucose-6-phosphate isomerase: SLNWT_5962.

Ectoine biosynthesis, aspartate => ectoine (module M00033, complete in this genome)
1. L-Aspartate <=> 4-Phospho-L-aspartate. ATP + L-Aspartate <=> ADP + 4-Phospho-L-aspartate (R00480, EC 2.7.2.4). Catalysed by aspartate kinase: SLNWT_3112.
2. 4-Phospho-L-aspartate <=> L-Aspartate 4-semialdehyde. L-Aspartate 4-semialdehyde + Orthophosphate + NADP+ <=> 4-Phospho-L-aspartate + NADPH + H+ (R02291, EC 1.2.1.11). Catalysed by aspartate-semialdehyde dehydrogenase: SLNWT_3111, SLNWT_5233.
3. L-Aspartate 4-semialdehyde <=> L-2,4-Diaminobutanoate. L-Glutamate + L-Aspartate 4-semialdehyde <=> 2-Oxoglutarate + L-2,4-Diaminobutanoate (R06977, EC 2.6.1.76). Catalysed by diaminobutyrate-2-oxoglutarate transaminase: SLNWT_1468, SLNWT_6008.
4. L-2,4-Diaminobutanoate <=> N(gamma)-Acetyldiaminobutyrate. L-2,4-Diaminobutanoate + Acetyl-CoA <=> N(gamma)-Acetyldiaminobutyrate + CoA (R06978, EC 2.3.1.178). Catalysed by L-2,4-diaminobutyric acid acetyltransferase: SLNWT_6009.
5. N(gamma)-Acetyldiaminobutyrate <=> Ectoine. N(gamma)-Acetyldiaminobutyrate <=> H2O + Ectoine (R06979, EC 4.2.1.108). Catalysed by L-ectoine synthase: SLNWT_6007.

Assimilatory sulfate reduction, sulfate => H2S (module M00176, complete in this genome)
1. Sulfate <=> Adenylyl sulfate. ATP + Sulfate <=> Diphosphate + Adenylyl sulfate (R00529, EC 2.7.7.4). Catalysed by sulfate adenylyltransferase subunit 1: SLNWT_0748; sulfate adenylyltransferase subunit 2: SLNWT_0747.
2. Adenylyl sulfate <=> 3'-Phosphoadenylyl sulfate. ATP + Adenylyl sulfate <=> ADP + 3'-Phosphoadenylyl sulfate (R00509, EC 2.7.1.25). Catalysed by adenylylsulfate kinase: SLNWT_0746.
3. 3'-Phosphoadenylyl sulfate <=> Sulfite. Thioredoxin + 3'-Phosphoadenylyl sulfate <=> Thioredoxin disulfide + Sulfite + Adenosine 3',5'-bisphosphate (R02021, EC 1.8.4.8). Catalysed by phosphoadenosine phosphosulfate reductase: SLNWT_0745.
4. Sulfite <=> Hydrogen sulfide. Hydrogen sulfide + 6 Oxidized ferredoxin + 3 H2O <=> Sulfite + 6 Reduced ferredoxin + 6 H+ (R00859, EC 1.8.7.1). Catalysed by sulfite reductase (ferredoxin): SLNWT_0743.

Phosphate acetyltransferase-acetate kinase pathway, acetyl-CoA => acetate (module M00579, complete in this genome)
1. Acetyl-CoA <=> Acetyl phosphate. Acetyl-CoA + Orthophosphate <=> CoA + Acetyl phosphate (R00230, EC 2.3.1.8). Catalysed by phosphate acetyltransferase: SLNWT_1862.
2. Acetyl phosphate <=> Acetate. ATP + Acetate <=> ADP + Acetyl phosphate (R00315, EC 2.7.2.1). Catalysed by acetate kinase: SLNWT_1864.

CAM (Crassulacean acid metabolism), dark (module M00168, complete in this genome)
1. Phosphoenolpyruvate + CO2 <=> Oxaloacetate. Orthophosphate + Oxaloacetate <=> H2O + Phosphoenolpyruvate + CO2 (R00345, EC 4.1.1.31). Catalysed by phosphoenolpyruvate carboxylase: SLNWT_4462.
2. Oxaloacetate <=> (S)-Malate. (S)-Malate + NAD+ <=> Oxaloacetate + NADH + H+ (R00342, EC 1.1.1.37). Catalysed by malate dehydrogenase: SLNWT_4746.

Reductive citrate cycle (Arnon-Buchanan cycle) (module M00173, partly present)
1. Acetyl-CoA <=> Pyruvate. 2 Reduced ferredoxin + Acetyl-CoA + CO2 + 2 H+ <=> 2 Oxidized ferredoxin + Pyruvate + CoA (R01196, EC 1.2.7.11). Catalysed by 2-oxoglutarate/2-oxoacid ferredoxin oxidoreductase subunit alpha: SLNWT_4516; 2-oxoglutarate/2-oxoacid ferredoxin oxidoreductase subunit beta: SLNWT_4515.
2. Pyruvate <=> Phosphoenolpyruvate. ATP + Pyruvate + Orthophosphate <=> AMP + Phosphoenolpyruvate + Diphosphate (R00206, EC 2.7.9.1). Catalysed by pyruvate, orthophosphate dikinase: SLNWT_5381.
3. Phosphoenolpyruvate <=> Oxaloacetate. Reaction R00345 (SLNWT_4462), as in step 1 of module M00168.
- Alternative to steps 2-3: Pyruvate <=> Oxaloacetate. ATP + Pyruvate + HCO3- <=> ADP + Orthophosphate + Oxaloacetate (R00344, EC 6.4.1.1). Catalysed by pyruvate carboxylase: SLNWT_3899.
4. Oxaloacetate <=> (S)-Malate. Reaction R00342 (SLNWT_4746), as in step 2 of module M00168.
5. (S)-Malate <=> Fumarate. (S)-Malate <=> Fumarate + H2O (R01082, EC 4.2.1.2). Catalysed by fumarate hydratase, class I: SLNWT_2307; fumarate hydratase, class II: SLNWT_0088, SLNWT_2312.
6. Fumarate <=> Succinate. Quinone + Succinate <=> Hydroquinone + Fumarate (R02164, EC 1.3.5.1). Catalysed by succinate dehydrogenase flavoprotein subunit: SLNWT_4173, SLNWT_4780; succinate dehydrogenase iron-sulfur subunit: SLNWT_4174, SLNWT_4779; succinate dehydrogenase cytochrome b subunit: SLNWT_4172, SLNWT_4781; succinate dehydrogenase membrane anchor subunit: SLNWT_4782.
7. Succinate <=> Succinyl-CoA. ATP + Succinate + CoA <=> ADP + Orthophosphate + Succinyl-CoA (R00405, EC 6.2.1.5). Catalysed by succinyl-CoA synthetase alpha subunit: SLNWT_4731; succinyl-CoA synthetase beta subunit: SLNWT_4730.
8. Succinyl-CoA <=> 2-Oxoglutarate. 2 Reduced ferredoxin + Succinyl-CoA + CO2 + 2 H+ <=> 2 Oxidized ferredoxin + 2-Oxoglutarate + CoA (R01197, EC 1.2.7.11, 1.2.7.3). Catalysed by 2-oxoglutarate/2-oxoacid ferredoxin oxidoreductase subunit alpha: SLNWT_4516; 2-oxoglutarate/2-oxoacid ferredoxin oxidoreductase subunit beta: SLNWT_4515.
9. 2-Oxoglutarate <=> Isocitrate. Isocitrate + NADP+ <=> 2-Oxoglutarate + CO2 + NADPH + H+ (R00267, EC 1.1.1.42). Catalysed by isocitrate dehydrogenase: SLNWT_6831.
10. Isocitrate <=> cis-Aconitate. Isocitrate <=> cis-Aconitate + H2O (R01900, EC 4.2.1.3). Catalysed by aconitate hydratase A / 2-methylisocitrate dehydratase: SLNWT_0836.
11. cis-Aconitate <=> Citrate. Citrate <=> cis-Aconitate + H2O (R01325, EC 4.2.1.3). Catalysed by aconitate hydratase A / 2-methylisocitrate dehydratase: SLNWT_0836.
12. Citrate <=> (3S)-Citryl-CoA. Reaction R01322. No gene is listed for this step.
13. (3S)-Citryl-CoA <=> Oxaloacetate + Acetyl-CoA. Reaction R00354. No gene is listed for this step.

Reductive pentose phosphate cycle (Calvin cycle) (module M00165, partly present)
1. CO2 + D-Ribulose 1,5-bisphosphate <=> 3-Phospho-D-glycerate. Reaction R00024. No gene is listed for this step.
2. 3-Phospho-D-glycerate <=> 3-Phospho-D-glyceroyl phosphate. ATP + 3-Phospho-D-glycerate <=> ADP + 3-Phospho-D-glyceroyl phosphate (R01512, EC 2.7.2.3). Catalysed by phosphoglycerate kinase: SLNWT_5958.
3. 3-Phospho-D-glyceroyl phosphate <=> D-Glyceraldehyde 3-phosphate. D-Glyceraldehyde 3-phosphate + Orthophosphate + NAD+ <=> 3-Phospho-D-glyceroyl phosphate + NADH + H+ (R01061, EC 1.2.1.12). Catalysed by glyceraldehyde 3-phosphate dehydrogenase (phosphorylating): SLNWT_5957.
4. D-Glyceraldehyde 3-phosphate <=> Glycerone phosphate (R01015, EC 5.3.1.1). Catalysed by triosephosphate isomerase (TIM): SLNWT_5959.
5. D-Glyceraldehyde 3-phosphate + Glycerone phosphate <=> D-Fructose 1,6-bisphosphate. D-Fructose 1,6-bisphosphate <=> Glycerone phosphate + D-Glyceraldehyde 3-phosphate (R01068, EC 4.1.2.13). Catalysed by fructose-bisphosphate aldolase, class II: SLNWT_0350, SLNWT_3143.
6. D-Fructose 1,6-bisphosphate <=> D-Fructose 6-phosphate. D-Fructose 1,6-bisphosphate + H2O <=> D-Fructose 6-phosphate + Orthophosphate (R00762, EC 3.1.3.11). Catalysed by fructose-1,6-bisphosphatase II: SLNWT_2304.
7. D-Fructose 6-phosphate + D-Glyceraldehyde 3-phosphate <=> D-Erythrose 4-phosphate + D-Xylulose 5-phosphate. Reaction R01067 (SLNWT_5968), as in step 8 of module M00004.
8. D-Erythrose 4-phosphate + Glycerone phosphate <=> Sedoheptulose 1,7-bisphosphate. Sedoheptulose 1,7-bisphosphate <=> Glycerone phosphate + D-Erythrose 4-phosphate (R01829, EC 4.1.2.13). Catalysed by fructose-bisphosphate aldolase, class II: SLNWT_0350, SLNWT_3143.
9. From the product of step 7: D-Erythrose 4-phosphate + D-Fructose 6-phosphate <=> Sedoheptulose 7-phosphate + D-Glyceraldehyde 3-phosphate. Reaction R08575 (SLNWT_5967), as in step 7 of module M00004.
10. From the product of step 8: Sedoheptulose 1,7-bisphosphate <=> Sedoheptulose 7-phosphate. Reaction R01845. No gene is listed for this step.
11. Sedoheptulose 7-phosphate + D-Glyceraldehyde 3-phosphate <=> D-Ribose 5-phosphate + D-Xylulose 5-phosphate. Reaction R01641 (SLNWT_5968), as in step 6 of module M00004.
12. D-Ribose 5-phosphate <=> D-Ribulose 5-phosphate. Reaction R01056 (SLNWT_5257), as in step 5 of module M00004.
13. From the product of step 11: D-Xylulose 5-phosphate <=> D-Ribulose 5-phosphate. Reaction R01529 (SLNWT_6475), as in step 4 of module M00004.
14. D-Ribulose 5-phosphate <=> D-Ribulose 1,5-bisphosphate. Reaction R01523. No gene is listed for this step.

Lysine degradation, bacteria, L-lysine => glutarate => succinate/acetyl-CoA (module M00957, partly present)
1. L-Lysine <=> 5-Aminopentanamide. L-Lysine + Oxygen <=> 5-Aminopentanamide + CO2 + H2O (R00449, EC 1.13.12.2). Catalysed by lysine 2-monooxygenase: SLNWT_6481.
2. 5-Aminopentanamide <=> 5-Aminopentanoate. 5-Aminopentanamide + H2O <=> 5-Aminopentanoate + Ammonia (R02273, EC 3.5.1.30). Catalysed by 5-aminopentanamidase: SLNWT_6480.
3. 5-Aminopentanoate <=> 5-Oxopentanoate. 5-Aminopentanoate + 2-Oxoglutarate <=> 5-Oxopentanoate + L-Glutamate (R02274, EC 2.6.1.48). Catalysed by 4-aminobutyrate aminotransferase / (S)-3-amino-2-methylpropionate transaminase / 5-aminovalerate transaminase: SLNWT_1589.
4. 5-Oxopentanoate <=> Glutarate. 5-Oxopentanoate + NAD+ + H2O <=> Glutarate + NADH + H+ (R02401, EC 1.2.1.20). Catalysed by succinate-semialdehyde dehydrogenase / glutarate-semialdehyde dehydrogenase: SLNWT_0604, SLNWT_4659, SLNWT_7266.
5. Glutarate + 2-Oxoglutarate <=> (S)-2-Hydroxyglutarate + Succinate. Reaction R12216. No gene is listed for this step.
6. (S)-2-Hydroxyglutarate <=> 2-Oxoglutarate. (S)-2-Hydroxyglutarate + Quinone <=> 2-Oxoglutarate + Hydroquinone (R12217, EC 1.1.5.13). Catalysed by (S)-2-hydroxyglutarate dehydrogenase: SLNWT_4003.
7. From the product of step 4: Glutarate <=> Glutaryl-CoA. Reaction R13035. No gene is listed for this step.
8. Glutaryl-CoA <=> Crotonoyl-CoA. Glutaryl-CoA + Electron-transferring flavoprotein <=> Crotonoyl-CoA + Reduced electron-transferring flavoprotein + CO2 (R02488, EC 1.3.8.6). Catalysed by glutaryl-CoA dehydrogenase: SLNWT_6133.
9. Crotonoyl-CoA <=> (S)-3-Hydroxybutanoyl-CoA. (S)-3-Hydroxybutanoyl-CoA <=> Crotonoyl-CoA + H2O (R03026, EC 4.2.1.17). Catalysed by enoyl-CoA hydratase: SLNWT_1815, SLNWT_6769; 3-hydroxyacyl-CoA dehydrogenase / enoyl-CoA hydratase / 3-hydroxybutyryl-CoA epimerase: SLNWT_0400.
10. (S)-3-Hydroxybutanoyl-CoA <=> Acetoacetyl-CoA. (S)-3-Hydroxybutanoyl-CoA + NAD+ <=> Acetoacetyl-CoA + NADH + H+ (R01975, EC 1.1.1.35). Catalysed by 3-hydroxyacyl-CoA dehydrogenase / enoyl-CoA hydratase / 3-hydroxybutyryl-CoA epimerase: SLNWT_0400.
11. Acetoacetyl-CoA <=> Acetyl-CoA. 2 Acetyl-CoA <=> CoA + Acetoacetyl-CoA (R00238, EC 2.3.1.16, 2.3.1.9). Catalysed by acetyl-CoA C-acetyltransferase: SLNWT_0055, SLNWT_0069, SLNWT_0071, SLNWT_0402, SLNWT_1887, SLNWT_2623, SLNWT_2728, SLNWT_6926; acetyl-CoA acyltransferase: SLNWT_0055, SLNWT_0812, SLNWT_6938.

Phenylacetate degradation, phenylaxetate => acetyl-CoA/succinyl-CoA (module M00878, partly present)
1. Phenylacetic acid <=> Phenylacetyl-CoA. ATP + Phenylacetic acid + CoA <=> AMP + Diphosphate + Phenylacetyl-CoA (R02539, EC 6.2.1.30). Catalysed by phenylacetate-CoA ligase: SLNWT_0302.
2. Phenylacetyl-CoA <=> 2-(1,2-Epoxy-1,2-dihydrophenyl)acetyl-CoA. Phenylacetyl-CoA + Oxygen + NADPH + H+ <=> 2-(1,2-Epoxy-1,2-dihydrophenyl)acetyl-CoA + H2O + NADP+ (R09838, EC 1.14.13.149). Catalysed by ring-1,2-phenylacetyl-CoA epoxidase subunit PaaA: SLNWT_3566; ring-1,2-phenylacetyl-CoA epoxidase subunit PaaB: SLNWT_3567; ring-1,2-phenylacetyl-CoA epoxidase subunit PaaC: SLNWT_3568; ring-1,2-phenylacetyl-CoA epoxidase subunit PaaD: SLNWT_3569; ring-1,2-phenylacetyl-CoA epoxidase subunit PaaE: SLNWT_3570.
3. 2-(1,2-Epoxy-1,2-dihydrophenyl)acetyl-CoA <=> 2-Oxepin-2(3H)-ylideneacetyl-CoA (R09837, EC 5.3.3.18). Catalysed by 2-(1,2-epoxy-1,2-dihydrophenyl)acetyl-CoA isomerase: SLNWT_0044, SLNWT_0063, SLNWT_2171.
4. 2-Oxepin-2(3H)-ylideneacetyl-CoA <=> 3-Oxo-5,6-dehydrosuberyl-CoA semialdehyde. Reaction R09836. No gene is listed for this step.
5. 3-Oxo-5,6-dehydrosuberyl-CoA semialdehyde <=> 3-Oxo-5,6-dehydrosuberyl-CoA. Reaction R09820. No gene is listed for this step.
6. 3-Oxo-5,6-dehydrosuberyl-CoA <=> 5-Carboxy-2-pentenoyl-CoA. 3-Oxo-5,6-dehydrosuberyl-CoA + CoA <=> 5-Carboxy-2-pentenoyl-CoA + Acetyl-CoA (R09839, EC 2.3.1.223). Catalysed by 2-(1,2-epoxy-1,2-dihydrophenyl)acetyl-CoA isomerase: SLNWT_0044, SLNWT_0063, SLNWT_2171.
7. 5-Carboxy-2-pentenoyl-CoA <=> (3S)-3-Hydroxyadipyl-CoA. 5-Carboxy-2-pentenoyl-CoA + H2O <=> (3S)-3-Hydroxyadipyl-CoA (R06942, EC 4.2.1.17). Catalysed by enoyl-CoA hydratase: SLNWT_1815, SLNWT_6769; 3-hydroxyacyl-CoA dehydrogenase / enoyl-CoA hydratase / 3-hydroxybutyryl-CoA epimerase: SLNWT_0400.
8. (3S)-3-Hydroxyadipyl-CoA <=> 3-Oxoadipyl-CoA. (3S)-3-Hydroxyadipyl-CoA + NAD+ <=> 3-Oxoadipyl-CoA + NADH + H+ (R06941, EC 1.1.1.157, 1.1.1.35). Catalysed by 3-hydroxybutyryl-CoA dehydrogenase: SLNWT_0282, SLNWT_0462, SLNWT_1906, SLNWT_3559, SLNWT_6315, SLNWT_6751, SLNWT_6869; 3-hydroxyacyl-CoA dehydrogenase / enoyl-CoA hydratase / 3-hydroxybutyryl-CoA epimerase: SLNWT_0400.
9. 3-Oxoadipyl-CoA <=> Succinyl-CoA. Succinyl-CoA + Acetyl-CoA <=> CoA + 3-Oxoadipyl-CoA (R00829, EC 2.3.1.16). Catalysed by acetyl-CoA acyltransferase: SLNWT_0055, SLNWT_0812, SLNWT_6938.

F420 biosynthesis, archaea (module M00378, partly present)
1. 5-Amino-6-(1-D-ribitylamino)uracil <=> 5-Amino-5-(4-hydroxybenzyl)-6-(D-ribitylimino)-5,6-dihydrouracil. 5-Amino-6-(1-D-ribitylamino)uracil + L-Tyrosine + S-Adenosyl-L-methionine <=> 5-Amino-5-(4-hydroxybenzyl)-6-(D-ribitylimino)-5,6-dihydrouracil + Iminoglycine + L-Methionine + 5'-Deoxyadenosine (R12161, EC 2.5.1.147). Catalysed by FO synthase: SLNWT_4334.
2. 5-Amino-5-(4-hydroxybenzyl)-6-(D-ribitylimino)-5,6-dihydrouracil <=> 7,8-Didemethyl-8-hydroxy-5-deazariboflavin. 5-Amino-5-(4-hydroxybenzyl)-6-(D-ribitylimino)-5,6-dihydrouracil + S-Adenosyl-L-methionine <=> 7,8-Didemethyl-8-hydroxy-5-deazariboflavin + Ammonia + L-Methionine + 5'-Deoxyadenosine (R12162, EC 4.3.1.32). Catalysed by FO synthase: SLNWT_4334.
3. New starting compound: (2S)-2-Phospholactate <=> (2S)-Lactyl-2-diphospho-5'-guanosine. (2S)-2-Phospholactate + GTP <=> (2S)-Lactyl-2-diphospho-5'-guanosine + Diphosphate (R09397, EC 2.7.7.68). Catalysed by 2-phospho-L-lactate/phosphoenolpyruvate guanylyltransferase: SLNWT_1680.
4. (2S)-Lactyl-2-diphospho-5'-guanosine + 7,8-Didemethyl-8-hydroxy-5-deazariboflavin <=> Coenzyme F420-0. 7,8-Didemethyl-8-hydroxy-5-deazariboflavin + (2S)-Lactyl-2-diphospho-5'-guanosine <=> Coenzyme F420-0 + GMP (R09398, EC 2.7.8.28). Catalysed by LPPG:FO 2-phospho-L-lactate transferase: SLNWT_2576.
5. Coenzyme F420-0 <=> Coenzyme F420-1. Coenzyme F420-0 + GTP + L-Glutamate <=> Coenzyme F420-1 + GDP + Orthophosphate (R09399, EC 6.3.2.31). Catalysed by dehydro coenzyme F420 reductase / coenzyme F420-0:L-glutamate ligase / coenzyme F420-1:gamma-L-glutamate ligase: SLNWT_2577.
6. Coenzyme F420-1 <=> Coenzyme F420. Coenzyme F420-1 + GTP + L-Glutamate <=> Coenzyme F420 + GDP + Orthophosphate (R09400, EC 6.3.2.34). Catalysed by dehydro coenzyme F420 reductase / coenzyme F420-0:L-glutamate ligase / coenzyme F420-1:gamma-L-glutamate ligase: SLNWT_2577.

Benzoate degradation, cyclohexanecarboxylic acid =>pimeloyl-CoA (module M00540, partly present)
1. Cyclohexane-1-carboxylate <=> Cyclohexane-1-carbonyl-CoA. Cyclohexane-1-carboxylate + CoA + ATP <=> Cyclohexane-1-carbonyl-CoA + AMP + Diphosphate (R05620, EC 6.2.1.-). Catalysed by cyclohexanecarboxylate-CoA ligase: SLNWT_6901.
2. Cyclohexane-1-carbonyl-CoA <=> Cyclohex-1-ene-1-carbonyl-CoA. Cyclohexane-1-carbonyl-CoA + Acceptor <=> Cyclohex-1-ene-1-carbonyl-CoA + Reduced acceptor (R05619, EC 1.3.-.-). Catalysed by cyclohexanecarboxyl-CoA dehydrogenase: SLNWT_6897.
3. Cyclohex-1-ene-1-carbonyl-CoA <=> 2-Hydroxycyclohexane-1-carbonyl-CoA. Reaction R05600. No gene is listed for this step.
4. 2-Hydroxycyclohexane-1-carbonyl-CoA <=> 2-Oxocyclohexane-1-carbonyl-CoA. 2-Hydroxycyclohexane-1-carbonyl-CoA + NAD+ <=> 2-Oxocyclohexane-1-carbonyl-CoA + NADH + H+ (R05582, EC 1.1.1.-). Catalysed by 2-hydroxycyclohexanecarboxyl-CoA dehydrogenase: SLNWT_0057, SLNWT_6941.
5. 2-Oxocyclohexane-1-carbonyl-CoA <=> Pimeloyl-CoA. 2-Oxocyclohexane-1-carbonyl-CoA + H2O <=> Pimeloyl-CoA (R05592, EC 3.1.2.-). Catalysed by 2-ketocyclohexanecarboxyl-CoA hydrolase: SLNWT_6928.

Semi-phosphorylative Entner-Doudoroff pathway, gluconate => glycerate-3P (module M00308, partly present)
1. D-Gluconic acid <=> 2-Dehydro-3-deoxy-D-gluconate. Reaction R01538. No gene is listed for this step.
2. 2-Dehydro-3-deoxy-D-gluconate <=> 2-Dehydro-3-deoxy-6-phospho-D-gluconate. ATP + 2-Dehydro-3-deoxy-D-gluconate <=> ADP + 2-Dehydro-3-deoxy-6-phospho-D-gluconate (R01541, EC 2.7.1.45). Catalysed by 2-dehydro-3-deoxygluconokinase: SLNWT_6727.
3. 2-Dehydro-3-deoxy-6-phospho-D-gluconate <=> D-Glyceraldehyde 3-phosphate + Pyruvate (R05605, EC 4.1.2.14). Catalysed by 2-dehydro-3-deoxyphosphogluconate aldolase / (4S)-4-hydroxy-2-oxoglutarate aldolase: SLNWT_6719.
4. D-Glyceraldehyde 3-phosphate <=> 3-Phospho-D-glyceroyl phosphate. Reaction R01061 (SLNWT_5957), as in step 3 of module M00165.
5. 3-Phospho-D-glyceroyl phosphate <=> 3-Phospho-D-glycerate. Reaction R01512 (SLNWT_5958), as in step 2 of module M00165.

Assimilatory nitrate reduction, nitrate => ammonia (module M00531, partly present)
1. Nitrate <=> Nitrite. Nitrite + Acceptor + H2O <=> Nitrate + Reduced acceptor (R00798, EC 1.7.99.-). Catalysed by assimilatory nitrate reductase electron transfer subunit: SLNWT_5393; assimilatory nitrate reductase catalytic subunit: SLNWT_5401.
2. Nitrite <=> Ammonia. Ammonia + 3 NAD+ + 2 H2O <=> Nitrite + 3 NADH + 3 H+ (R00787, EC 1.7.1.15). Catalysed by nitrite reductase (NADH) large subunit: SLNWT_5392; nitrite reductase (NADH) small subunit: SLNWT_5391.

Further reactions
- Acetyl-CoA <=> Malonyl-CoA. ATP + Acetyl-CoA + HCO3- <=> ADP + Orthophosphate + Malonyl-CoA (R00742, EC 6.4.1.2). Catalysed by acetyl-CoA/propionyl-CoA/long-chain acyl-CoA carboxylase, biotin carboxylase, biotin carboxyl carrier protein: SLNWT_4844.
- 3-Hydroxypropionyl-CoA <=> Propenoyl-CoA. 3-Hydroxypropionyl-CoA <=> Propenoyl-CoA + H2O (R03045, EC 4.2.1.17). Catalysed by enoyl-CoA hydratase: SLNWT_1815, SLNWT_6769; 3-hydroxyacyl-CoA dehydrogenase / enoyl-CoA hydratase / 3-hydroxybutyryl-CoA epimerase: SLNWT_0400.
- Propanoyl-CoA <=> (S)-Methylmalonyl-CoA. ATP + Propanoyl-CoA + HCO3- <=> ADP + Orthophosphate + (S)-Methylmalonyl-CoA (R01859, EC 6.4.1.3). Catalysed by acetyl-CoA/propionyl-CoA/long-chain acyl-CoA carboxylase, biotin carboxylase, biotin carboxyl carrier protein: SLNWT_4844; propionyl-CoA/long-chain acyl-CoA carboxylase carboxyl transferase subunit: SLNWT_4849; acyl-CoA carboxylase epsilon subunit: SLNWT_4848.
- (S)-Methylmalonyl-CoA <=> (R)-Methylmalonyl-CoA. (R)-Methylmalonyl-CoA <=> (S)-Methylmalonyl-CoA (R02765, EC 5.1.99.1). Catalysed by methylmalonyl-CoA/ethylmalonyl-CoA epimerase: SLNWT_1888.
- (R)-Methylmalonyl-CoA <=> Succinyl-CoA (R00833, EC 5.4.99.2). Catalysed by methylmalonyl-CoA mutase: SLNWT_0719, SLNWT_0721.
- 2-Hydroxymuconate <=> gamma-Oxalocrotonate (R03966, EC 5.3.2.6). Catalysed by 4-oxalocrotonate tautomerase: SLNWT_4692.
- 2-Hydroxy-2,4-pentadienoate <=> 4-Hydroxy-2-oxopentanoate. 2-Hydroxy-2,4-pentadienoate + H2O <=> 4-Hydroxy-2-oxopentanoate (R02601, EC 4.2.1.80). Catalysed by 2-keto-4-pentenoate hydratase: SLNWT_6913.
- 4-Hydroxy-2-oxopentanoate <=> Pyruvate + Acetaldehyde. Acetaldehyde + Pyruvate <=> 4-Hydroxy-2-oxopentanoate (R00750, EC 4.1.3.39). Catalysed by 4-hydroxy 2-oxovalerate aldolase: SLNWT_0147, SLNWT_5105, SLNWT_6915.
- Acetaldehyde <=> Acetyl-CoA. Acetaldehyde + CoA + NAD+ <=> Acetyl-CoA + NADH + H+ (R00228, EC 1.2.1.10). Catalysed by acetaldehyde dehydrogenase: SLNWT_0148, SLNWT_6914.
- 2-Hydroxy-5-methyl-cis,cis-muconate <=> 2-Oxo-5-methyl-cis-muconate (R05389, EC 5.3.2.6). Catalysed by 4-oxalocrotonate tautomerase: SLNWT_4692.
- (2S)-Ethylmalonyl-CoA <=> (2R)-Ethylmalonyl-CoA (R09979, EC 5.1.99.1). Catalysed by methylmalonyl-CoA/ethylmalonyl-CoA epimerase: SLNWT_1888.
- (2R)-Ethylmalonyl-CoA <=> (2S)-Methylsuccinyl-CoA (R09292, EC 5.4.99.63). Catalysed by ethylmalonyl-CoA mutase: SLNWT_0465.
- Oxaloacetate + Acetyl-CoA <=> Citrate. Citrate + CoA <=> Acetyl-CoA + H2O + Oxaloacetate (R00351, EC 2.3.3.1). Catalysed by citrate synthase: SLNWT_1427, SLNWT_1428, SLNWT_4294, SLNWT_5026.
- Isocitrate <=> Oxalosuccinate. Isocitrate + NADP+ <=> Oxalosuccinate + NADPH + H+ (R01899, EC 1.1.1.42). Catalysed by isocitrate dehydrogenase: SLNWT_6831.
- Oxalosuccinate <=> 2-Oxoglutarate. Oxalosuccinate <=> 2-Oxoglutarate + CO2 (R00268, EC 1.1.1.42). Catalysed by isocitrate dehydrogenase: SLNWT_6831.
- 2-Oxoglutarate <=> L-Glutamate. L-Glutamate + NADP+ + H2O <=> 2-Oxoglutarate + Ammonia + NADPH + H+ (R00248, EC 1.4.1.13, 1.4.1.4). Catalysed by glutamate dehydrogenase (NADP+): SLNWT_0553; glutamate synthase (NADPH) large chain: SLNWT_5867; glutamate synthase (NADPH) small chain: SLNWT_5868, SLNWT_5924.
- L-Glutamate <=> L-threo-3-Methylaspartate. L-threo-3-Methylaspartate <=> L-Glutamate (R00262, EC 5.4.99.1). Catalysed by methylaspartate mutase sigma subunit: SLNWT_0922; methylaspartate mutase epsilon subunit: SLNWT_0920.
- Glycine <=> L-Serine. 5,10-Methylenetetrahydrofolate + Glycine + H2O <=> Tetrahydrofolate + L-Serine (R00945, EC 2.1.2.1). Catalysed by glycine hydroxymethyltransferase: SLNWT_1481, SLNWT_1786, SLNWT_1931.
- D-Glycerate <=> 2-Phospho-D-glycerate. D-Glycerate + ATP <=> 2-Phospho-D-glycerate + ADP (R08572, EC 2.7.1.165). Catalysed by glycerate 2-kinase: SLNWT_0471.
- 2-Phospho-D-glycerate <=> Phosphoenolpyruvate. 2-Phospho-D-glycerate <=> Phosphoenolpyruvate + H2O (R00658, EC 4.2.1.11). Catalysed by enolase 1/2/3: SLNWT_1793, SLNWT_2634.
- trans-Cinnamate <=> cis-3-(3-Carboxyethenyl)-3,5-cyclohexadiene-1,2-diol. trans-Cinnamate + Oxygen + NADH + H+ <=> cis-3-(3-Carboxyethenyl)-3,5-cyclohexadiene-1,2-diol + NAD+ (R06783, EC 1.14.12.19). Catalysed by 3-phenylpropionate/trans-cinnamate dioxygenase ferredoxin reductase component: SLNWT_0025, SLNWT_0906, SLNWT_5405, SLNWT_5777, SLNWT_6894, SLNWT_6903; 3-phenylpropionate/trans-cinnamate dioxygenase ferredoxin component: SLNWT_1475, SLNWT_5979.
- 4-Methylbenzyl alcohol <=> p-Tolualdehyde. 4-Methylbenzyl alcohol + NAD+ <=> p-Tolualdehyde + NADH + H+ (R05282, EC 1.1.1.90). Catalysed by aryl-alcohol dehydrogenase: SLNWT_6892.
- 2-Methylbenzyl alcohol <=> 2-Methylbenzaldehyde. 2-Methylbenzyl alcohol + NAD+ <=> 2-Methylbenzaldehyde + NADH + H+ (R05348, EC 1.1.1.90). Catalysed by aryl-alcohol dehydrogenase: SLNWT_6892.
- 3-Methylbenzyl alcohol <=> 3-Methylbenzaldehyde. 3-Methylbenzyl alcohol + NAD+ <=> 3-Methylbenzaldehyde + NADH + H+ (R05347, EC 1.1.1.90). Catalysed by aryl-alcohol dehydrogenase: SLNWT_6892.
- Acetate <=> Acetyl-CoA. ATP + Acetate + CoA <=> AMP + Diphosphate + Acetyl-CoA (R00235, EC 6.2.1.1). Catalysed by acetyl-CoA synthetase: SLNWT_0620, SLNWT_2998, SLNWT_6888, SLNWT_6934.
- 10-Formyltetrahydrofolate <=> 5,10-Methenyltetrahydrofolate. 5,10-Methenyltetrahydrofolate + H2O <=> 10-Formyltetrahydrofolate + H+ (R01655, EC 3.5.4.9). Catalysed by methylenetetrahydrofolate dehydrogenase (NADP+) / methenyltetrahydrofolate cyclohydrolase: SLNWT_4740.
- 5,10-Methenyltetrahydrofolate <=> 5,10-Methylenetetrahydrofolate. 5,10-Methylenetetrahydrofolate + NADP+ <=> 5,10-Methenyltetrahydrofolate + NADPH (R01220, EC 1.5.1.5). Catalysed by methylenetetrahydrofolate dehydrogenase (NADP+) / methenyltetrahydrofolate cyclohydrolase: SLNWT_4740.
- 5,10-Methylenetetrahydrofolate <=> 5-Methyltetrahydrofolate. 5-Methyltetrahydrofolate + NAD+ <=> 5,10-Methylenetetrahydrofolate + NADH + H+ (R07168, EC 1.5.1.54). Catalysed by methylenetetrahydrofolate reductase (NADH): SLNWT_5780.
- Cadaverine <=> 5-Aminopentanal. Cadaverine + 2-Oxoglutarate <=> 5-Aminopentanal + L-Glutamate (R12214, EC 2.6.1.82). Catalysed by putrescine aminotransferase: SLNWT_4936.
- Maleic acid <=> Fumarate (R01087, EC 5.2.1.1). Catalysed by maleate isomerase: SLNWT_2382, SLNWT_4228.
- Phosphoenolpyruvate <=> (2R)-O-Phospho-3-sulfolactate. (2R)-O-Phospho-3-sulfolactate <=> Sulfite + Phosphoenolpyruvate (R07476, EC 4.4.1.19). Catalysed by phosphosulfolactate synthase: SLNWT_0539.
- (2R)-3-Sulfolactate <=> 3-Sulfopyruvate. (2R)-3-Sulfolactate + NAD+ <=> 3-Sulfopyruvate + NADH + H+ (R07136, EC 1.1.1.37). Catalysed by malate dehydrogenase: SLNWT_4746.
- p-Cumate <=> cis-2,3-Dihydroxy-2,3-dihydro-p-cumate. p-Cumate + Oxygen + NADH + H+ <=> cis-2,3-Dihydroxy-2,3-dihydro-p-cumate + NAD+ (R05247, EC 1.14.12.25). Catalysed by p-cumate 2,3-dioxygenase subunit alpha: SLNWT_6907; p-cumate 2,3-dioxygenase subunit beta: SLNWT_6906; p-cumate 2,3-dioxygenase ferredoxin component: SLNWT_6905.
- cis-2,3-Dihydroxy-2,3-dihydro-p-cumate <=> 2,3-Dihydroxy-p-cumate. cis-2,3-Dihydroxy-2,3-dihydro-p-cumate + NAD+ <=> 2,3-Dihydroxy-p-cumate + NADH + H+ (R05240, EC 1.3.1.58). Catalysed by 2,3-dihydroxy-2,3-dihydro-p-cumate dehydrogenase: SLNWT_6904.
- 3-Oxopropanoate <=> Acetyl-CoA. 3-Oxopropanoate + CoA + NAD+ <=> Acetyl-CoA + CO2 + NADH + H+ (R00705, EC 1.2.1.18, 1.2.1.27). Catalysed by malonate-semialdehyde dehydrogenase (acetylating) / methylmalonate-semialdehyde dehydrogenase: SLNWT_5037, SLNWT_6773.
- 3-Oxopropanoate <=> Acetyl-CoA. 3-Oxopropanoate + CoA + NADP+ <=> Acetyl-CoA + CO2 + NADPH + H+ (R00706, EC 1.2.1.18). Catalysed by malonate-semialdehyde dehydrogenase (acetylating) / methylmalonate-semialdehyde dehydrogenase: SLNWT_5037, SLNWT_6773.
- D-Fructose 6-phosphate <=> D-Fructose 1,6-bisphosphate. ATP + D-Fructose 6-phosphate <=> ADP + D-Fructose 1,6-bisphosphate (R00756, EC 2.7.1.11). Catalysed by ATP-dependent phosphofructokinase / diphosphate-dependent phosphofructokinase: SLNWT_1861, SLNWT_5764, SLNWT_7260.
- 2-Oxo-2,3-dihydrofuran-5-acetate <=> 3-Oxoadipate. 2-Oxo-2,3-dihydrofuran-5-acetate + H2O <=> 3-Oxoadipate (R02991, EC 3.1.1.24). Catalysed by 3-oxoadipate enol-lactonase: SLNWT_3490; 3-oxoadipate enol-lactonase / 4-carboxymuconolactone decarboxylase: SLNWT_0031, SLNWT_0514.
- Benzyl alcohol <=> Benzaldehyde. Benzyl alcohol + NAD+ <=> Benzaldehyde + NADH + H+ (R01763, EC 1.1.1.90). Catalysed by aryl-alcohol dehydrogenase: SLNWT_6892.
- Thiosulfate <=> Tetrathionate. 2 Thiosulfate + Decylubiquinone <=> Tetrathionate + Decylubiquinol (R07177, EC 1.8.5.2). Catalysed by thiosulfate dehydrogenase (quinone) large subunit: SLNWT_4669.
- (Z)-But-2-ene-1,2,3-tricarboxylate <=> (2S,3R)-3-Hydroxybutane-1,2,3-tricarboxylate. (2S,3R)-3-Hydroxybutane-1,2,3-tricarboxylate <=> (Z)-But-2-ene-1,2,3-tricarboxylate + H2O (R04425, EC 4.2.1.99). Catalysed by aconitate hydratase A / 2-methylisocitrate dehydratase: SLNWT_0836.
- Acetaldehyde <=> Acetate. Acetaldehyde + NAD+ + H2O <=> Acetate + NADH + H+ (R00710, EC 1.2.1.3). Catalysed by aldehyde dehydrogenase (NAD+): SLNWT_0047, SLNWT_2924, SLNWT_4834, SLNWT_6185, SLNWT_6891.
- Acetate <=> Acetyl-CoA. ATP + Acetate + CoA <=> ADP + Acetyl-CoA + Orthophosphate (R00229, EC 6.2.1.13). Catalysed by acetate---CoA ligase (ADP-forming): SLNWT_4319.
- Acetaldehyde <=> Acetate. Acetaldehyde + NADP+ + H2O <=> Acetate + NADPH + H+ (R00711, EC 1.2.1.-). Catalysed by aldehyde dehydrogenase: SLNWT_0728.
- Glycolate <=> Glyoxylate. Glycolate + Oxygen <=> Glyoxylate + Hydrogen peroxide (R00475, EC 1.1.3.15). Catalysed by glycolate dehydrogenase FAD-linked subunit: SLNWT_2470.
- Glycolate <=> Glyoxylate. Glycolate + Acceptor <=> Glyoxylate + Reduced acceptor (R00476, EC 1.1.99.14). Catalysed by glycolate dehydrogenase FAD-linked subunit: SLNWT_2470.
- Fumarate + Acetoacetate <=> 4-Fumarylacetoacetate. Acetoacetate + Fumarate <=> 4-Fumarylacetoacetate + H2O (R01364, EC 3.7.1.2). Catalysed by fumarylacetoacetase: SLNWT_2645.
- (S)-Malate <=> Glyoxylate. (S)-Malate + CoA <=> Acetyl-CoA + H2O + Glyoxylate (R00472, EC 2.3.3.9). Catalysed by malate synthase: SLNWT_0576, SLNWT_6750.
- Pyruvate <=> Phosphoenolpyruvate. ATP + Pyruvate <=> ADP + Phosphoenolpyruvate (R00200, EC 2.7.1.40). Catalysed by pyruvate kinase: SLNWT_1865, SLNWT_5886.
- Phosphoenolpyruvate <=> 3-Phosphonopyruvate (R00661, EC 5.4.2.9). Catalysed by phosphoenolpyruvate phosphomutase: SLNWT_1191.
- 3-Phosphonopyruvate <=> Phosphonoacetaldehyde. 3-Phosphonopyruvate <=> Phosphonoacetaldehyde + CO2 (R04053, EC 4.1.1.82). Catalysed by phosphonopyruvate decarboxylase: SLNWT_3224.
- Phosphoenolpyruvate <=> Enolpyruvoyl-2-diphospho-5'-guanosine. Phosphoenolpyruvate + GTP <=> Enolpyruvoyl-2-diphospho-5'-guanosine + Diphosphate (R12646, EC 2.7.7.105). Catalysed by 2-phospho-L-lactate/phosphoenolpyruvate guanylyltransferase: SLNWT_1680.
- Enolpyruvoyl-2-diphospho-5'-guanosine + 7,8-Didemethyl-8-hydroxy-5-deazariboflavin <=> Dehydro coenzyme F420-0. Enolpyruvoyl-2-diphospho-5'-guanosine + 7,8-Didemethyl-8-hydroxy-5-deazariboflavin <=> GMP + Dehydro coenzyme F420-0 (R12648, EC 2.7.8.28). Catalysed by LPPG:FO 2-phospho-L-lactate transferase: SLNWT_2576.
- Dehydro coenzyme F420-0 <=> Coenzyme F420-0. Coenzyme F420-0 + FMN <=> Dehydro coenzyme F420-0 + Reduced FMN (R12720, EC 1.3.8.17). Catalysed by dehydro coenzyme F420 reductase / coenzyme F420-0:L-glutamate ligase / coenzyme F420-1:gamma-L-glutamate ligase: SLNWT_2577.
- Pyruvate <=> Acetyl-CoA. Pyruvate + CoA + NAD+ <=> Acetyl-CoA + CO2 + NADH + H+ (R00209, EC 1.2.1.104). Catalysed by pyruvate dehydrogenase E1 component: SLNWT_5455, SLNWT_5699; dihydrolipoyl dehydrogenase: SLNWT_5161, SLNWT_5702; pyruvate dehydrogenase E2 component (dihydrolipoyllysine-residue acetyltransferase): SLNWT_5701.
- Succinate semialdehyde <=> Succinate. Succinate semialdehyde + NAD+ + H2O <=> Succinate + NADH + H+ (R00713, EC 1.2.1.16). Catalysed by succinate-semialdehyde dehydrogenase / glutarate-semialdehyde dehydrogenase: SLNWT_0604, SLNWT_4659, SLNWT_7266.
- Succinate semialdehyde <=> Succinate. Succinate semialdehyde + NADP+ + H2O <=> Succinate + NADPH + H+ (R00714, EC 1.2.1.16, 1.2.1.79). Catalysed by succinate-semialdehyde dehydrogenase / glutarate-semialdehyde dehydrogenase: SLNWT_0604, SLNWT_4659, SLNWT_7266.
- (S)-3-Hydroxybutanoyl-CoA <=> Acetoacetyl-CoA. (S)-3-Hydroxybutanoyl-CoA + NADP+ <=> Acetoacetyl-CoA + NADPH + H+ (R01976, EC 1.1.1.157). Catalysed by 3-hydroxybutyryl-CoA dehydrogenase: SLNWT_0282, SLNWT_0462, SLNWT_1906, SLNWT_3559, SLNWT_6315, SLNWT_6751, SLNWT_6869.
- Oxaloacetate <=> Phosphoenolpyruvate. GTP + Oxaloacetate <=> GDP + Phosphoenolpyruvate + CO2 (R00431, EC 4.1.1.32). Catalysed by phosphoenolpyruvate carboxykinase (GTP): SLNWT_4964.
- Oxaloacetate <=> Phosphoenolpyruvate. ITP + Oxaloacetate <=> IDP + Phosphoenolpyruvate + CO2 (R00726, EC 4.1.1.32). Catalysed by phosphoenolpyruvate carboxykinase (GTP): SLNWT_4964.
- Adipate semialdehyde <=> Adipate. Adipate semialdehyde + NADP+ + H2O <=> Adipate + NADPH + H+ (R05099, EC 1.2.1.4). Catalysed by NADP-dependent aldehyde dehydrogenase: SLNWT_3889, SLNWT_5169.
